One subsystem of Path2Models BMID000000140821, a genome-scale metabolic model of Alkaliphilus oremlandii (strain OhILAs): 7 reactions and 11 genes.
The model assigns no subsystems; reactions are grouped by the KEGG pathway of their KEGG reaction, so a group may be only a fragment of its pathway. Arrows are two-way because the pipeline did not curate directions.

1. Acetyl-CoA:acetyl-CoA C-acetyltransferase, EC 2.3.1.16, 2.3.1.9
   CoA + acetoacetyl-CoA(4-) ⇌ 2 acetyl-CoA(4-)  (intracellular)
   Genes: Clos_0084 or Clos_0258 or Clos_2444

2. acetaldehyde:NAD+ oxidoreductase (CoA-acetylating), EC 1.2.1.10
   H(+) + NADH(2-) + acetyl-CoA(4-) ⇌ CoA + acetaldehyde + NAD(+)  (intracellular)
   Genes: Clos_2387 or MetaCyc_GHBG_652_MONOMER or MetaCyc_GHBG_826_MONOMER or MetaCyc_GHBG_2448_MONOMER

3. 2-Hydroxymuconate semialdehyde:NAD+ 6-oxidoreductase, EC 1.2.1.-, 1.2.1.32, 1.2.1.85
   2-Hydroxymuconate semialdehyde + H2O + NAD(+) ⇌ H(+) + NADH(2-) + (3E)-2-oxohex-3-enedioate  (intracellular)
   Genes: MetaCyc_GHBG_652_MONOMER

4. 4-Oxalocrotonate carboxy-lyase, EC 4.1.1.77
   H(+) + (3E)-2-oxohex-3-enedioate ⇌ CO(2) + 2-Hydroxy-2,4-pentadienoate  (intracellular)

5. Glutaconyl-1-CoA carboxy-lyase, EC 1.3.8.6, 4.1.1.70
   H(+) + trans-glutaconyl-CoA ⇌ CO(2) + crotonoyl-CoA(4-)  (intracellular)
   Genes: MetaCyc_GHBG_458_MONOMER

6. (S)-3-Hydroxybutanoyl-CoA hydro-lyase, EC 4.2.1.-, 4.2.1.116, 4.2.1.17, 4.2.1.55
   H2O + crotonoyl-CoA(4-) ⇌ (S)-3-hydroxybutanoyl-CoA(4-)  (intracellular)
   Genes: Clos_0165 or MetaCyc_GHBG_180_MONOMER

7. (S)-3-Hydroxybutanoyl-CoA:NADP+ oxidoreductase, EC 1.1.1.157, 1.1.1.35
   H(+) + acetoacetyl-CoA(4-) + NADPH ⇌ (S)-3-hydroxybutanoyl-CoA(4-) + NADP(+)  (intracellular)
   Genes: Clos_0088

Subsystem: Benzoate degradation